Agrobacterium_tumefaciens_str._C58_SEED_model (yw595/SEED): Phenylalanine and Tyrosine Branches from Chorismate
Organism: Agrobacterium fabrum str. C58
5 reactions and 3 genes.

- 2-Oxoglutarate + L-Tyrosine <=> L-Glutamate + p-hydroxyphenylpyruvate in the cytosol. L-Tyrosine:2-oxoglutarate aminotransferase (EC 2.6.1.1, 2.6.1.9), encoded by (peg.1601) or (peg.4184).
- 2-Oxoglutarate + L-Phenylalanine <=> L-Glutamate + Phenylpyruvate in the cytosol. L-Phenylalanine:2-oxoglutarate aminotransferase (EC 2.6.1.1, 2.6.1.9), encoded by (peg.1601) or (peg.4184).
- Oxaloacetate + Pretyrosine <=> L-Aspartate + Prephenate in the cytosol. L-Aspartate:2-oxoglutarate aminotransferase (EC 2.6.1.57), encoded by (peg.1601) or (peg.4184).
- NADP + Prephenate => NADPH + CO2 + p-hydroxyphenylpyruvate in the cytosol. Prephenate:NADP+ oxidoreductase(decarboxylating) (EC 1.3.1.13), encoded by peg.4183.
- NAD + Prephenate => NADH + CO2 + p-hydroxyphenylpyruvate in the cytosol. Prephenate:NAD+ oxidoreductase(decarboxylating) (EC 1.3.1.43), encoded by peg.4183.

Genes: peg.4183, peg.1601, peg.4184